28188.26 (emmamglass/PATHGENN): Glutathione metabolism
Organism: Capnocytophaga canimorsus
4 reactions and 8 genes.
The model file names no subsystems; reactions are grouped by the subsystem or pathway that their identifiers have in BiGG, VMH, KEGG or MetaCyc, so a group may be only a fragment of its pathway.
Identifiers like aman:B6F84_01455 are KEGG genes, often of other species, which seem to stand in for this genome's matching genes.

1. Cytosol Aminopeptidase (rxn31689_c), EC 3.4.11.1, 3.4.11.2, 3.4.11.23
   R-S-Cysteinylglycine + H2O ⇌ R-S-Alanine + Glycine  (cytosol)
   Genes: aman:B6F84_01455 or nur:ATY38_14835 or ccm:Ccan_15100 or nco:AAW31_09975 or ccyn:CGC48_05035 or ccm:Ccan_18200

2. L-cysteinylglycine dipeptidase (rxn32991_c), EC 3.4.11.1, 3.4.11.2, 3.4.11.23
   Cys-Gly + H2O ⇌ L-Cysteine + Glycine  (cytosol)
   Genes: aman:B6F84_01455 or nur:ATY38_14835 or ccm:Ccan_15100 or nco:AAW31_09975 or ccyn:CGC48_05035 or ccm:Ccan_18200

3. GLUTATHIONE PEROXIDASE 6 (rxn33349_c), EC 1.11.1.9
   H2O2 + 2 GSH → 2 H2O + Oxidized glutathione  (cytosol)
   Genes: ccyn:CGC48_03060

4. Isocitrate Dehydrogenase (Nadp+) (rxn33806_c), EC 1.1.1.42
   NADP + Isocitrate → NADPH + CO2 + 2-Oxoglutarate  (cytosol)
   Genes: ccm:Ccan_12080

Genes: aman:B6F84_01455, nur:ATY38_14835, ccm:Ccan_15100, nco:AAW31_09975, ccyn:CGC48_05035, ccm:Ccan_18200, ccyn:CGC48_03060, ccm:Ccan_12080